Pathway: Ubiquinone and other terpenoid-quinone biosynthesis - Mesorhizobium sp. WSM4906
KEGG pathway mewm00130
Organism: Mesorhizobium sp. WSM4906 (Prokaryotes > Bacteria > Alphaproteobacteria > Mesorhizobium)
The steps and any description are KEGG's general ones. This genome's genes are matched to them by orthology.
Only part of this genome's gene assignments is listed here.
Class: Metabolism > Metabolism of cofactors and vitamins

## Ubiquinone biosynthesis, prokaryotes, chorismate (+ polyprenyl-PP) => ubiquinol (module M00117, partly present)
(1) Chorismate <=> 4-Hydroxybenzoate. Reaction R01302.
(2) 4-Hydroxybenzoate + all-trans-Polyprenyl diphosphate => 4-Hydroxy-3-polyprenylbenzoate. all-trans-Polyprenyl diphosphate + 4-Hydroxybenzoate <=> 4-Hydroxy-3-polyprenylbenzoate + Diphosphate (R05000, EC 2.5.1.39). Catalysed by 4-hydroxybenzoate polyprenyltransferase: ubiA (QAZ22_28795).
(3) 4-Hydroxy-3-polyprenylbenzoate => 2-Polyprenylphenol. Reaction R04985.
(4) 2-Polyprenylphenol => 2-Polyprenyl-6-hydroxyphenol. Reaction R08768.
(5) 2-Polyprenyl-6-hydroxyphenol => 2-Polyprenyl-6-methoxyphenol. 2-Polyprenyl-6-hydroxyphenol + S-Adenosyl-L-methionine <=> 2-Polyprenyl-6-methoxyphenol + S-Adenosyl-L-homocysteine (R08769, EC 2.1.1.222). Catalysed by 2-polyprenyl-6-hydroxyphenyl methylase / 3-demethylubiquinone-9 3-methyltransferase: ubiG (QAZ22_09700).
(6) 2-Polyprenyl-6-methoxyphenol => 2-Methoxy-6-all-trans-polyprenyl-1,4-benzoquinol. 2-Polyprenyl-6-methoxyphenol + Oxygen <=> 2-Methoxy-6-all-trans-polyprenyl-1,4-benzoquinol + H2O (R12658, EC 1.14.13.-). Catalysed by 2-octaprenyl-6-methoxyphenol hydroxylase: QAZ22_04910.
(7) 2-Methoxy-6-all-trans-polyprenyl-1,4-benzoquinol => 5-Methoxy-2-methyl-3-(all-trans-polyprenyl)benzene-1,4-diol. S-Adenosyl-L-methionine + 2-Methoxy-6-all-trans-polyprenyl-1,4-benzoquinol <=> S-Adenosyl-L-homocysteine + 5-Methoxy-2-methyl-3-(all-trans-polyprenyl)benzene-1,4-diol (R09737, EC 2.1.1.201). Catalysed by demethylmenaquinone methyltransferase / 2-methoxy-6-polyprenyl-1,4-benzoquinol methylase: ubiE (QAZ22_11260).
(8) 5-Methoxy-2-methyl-3-(all-trans-polyprenyl)benzene-1,4-diol => 3-Demethylubiquinol. Reaction R12067.
(9) 3-Demethylubiquinol => Ubiquinol. S-Adenosyl-L-methionine + 3-Demethylubiquinol <=> S-Adenosyl-L-homocysteine + Ubiquinol (R12657, EC 2.1.1.64). Catalysed by 2-polyprenyl-6-hydroxyphenyl methylase / 3-demethylubiquinone-9 3-methyltransferase: ubiG.

## Further reactions
Demethylmenaquinol => Menaquinol. Demethylmenaquinol + S-Adenosyl-L-methionine <=> Menaquinol + S-Adenosyl-L-homocysteine (R09736, EC 2.1.1.163). Catalysed by demethylmenaquinone methyltransferase / 2-methoxy-6-polyprenyl-1,4-benzoquinol methylase: ubiE.
2-Polyprenyl-6-methoxyphenol + Oxygen <=> 2-Polyprenyl-6-methoxy-1,4-benzoquinone + H2O (R08773, EC 1.14.13.-). Catalysed by 2-octaprenyl-6-methoxyphenol hydroxylase: QAZ22_04910.
2-Polyprenyl-6-methoxy-1,4-benzoquinone + S-Adenosyl-L-methionine <=> 2-Polyprenyl-3-methyl-6-methoxy-1,4-benzoquinone + S-Adenosyl-L-homocysteine (R08774). Catalysed by demethylmenaquinone methyltransferase / 2-methoxy-6-polyprenyl-1,4-benzoquinol methylase: ubiE.
